One subsystem of ModelinRefCondition_uagmda_c (bgoli/cbmpy-dev), a genome-scale metabolic model of an organism or community that the file does not name: 70 reactions.
The model file names no subsystems; reactions are grouped by the subsystem or pathway that their identifiers have in BiGG, VMH, KEGG or MetaCyc, so a group may be only a fragment of its pathway.

reaction | equation | compartment | EC | gene rule | PMID
glutamine-fructose-6-phosphate transaminase | L-Glutamine + D-Fructose 6-phosphate => L-Glutamate + D-Glucosamine 6-phosphate | cytosol | 2.6.1.16 | - | -
phosphoglucosamine mutase | D-Glucosamine 1-phosphate <=> D-Glucosamine 6-phosphate | cytosol | 5.4.2.10 | - | -
glutamate racemase | D-Glutamate <=> L-Glutamate | cytosol | 5.1.1.3 | - | -
3-oxoacyl-[acyl-carrier-protein] reductase (n-C4_0) | H+ + Nicotinamide adenine dinucleotide phosphate - reduced + Acetoacetyl-ACP <=> (3R)-3-Hydroxyacyl-[acyl-carrier protein] + Nicotinamide adenine dinucleotide phosphate | cytosol | 1.1.1.100 | - | -
3-hydroxyacyl-[acyl-carrier-protein] dehydratase (n-C4_0) | (3R)-3-Hydroxyacyl-[acyl-carrier protein] => H2O + But-2-enoyl-[acyl-carrier protein] | cytosol | 4.2.1.58 | - | -
enoyl-[acyl-carrier-protein] reductase (NADPH) (n-C4_0) | H+ + But-2-enoyl-[acyl-carrier protein] + Nicotinamide adenine dinucleotide phosphate - reduced => Nicotinamide adenine dinucleotide phosphate + Butyryl-ACP (n-C4_0ACP) | cytosol | 2.3.1.86 | - | -
3-oxoacyl-[acyl-carrier-protein] synthase (n-C6_0) | H+ + Malonyl-[acyl-carrier protein] + Butyryl-ACP (n-C4_0ACP) => CO2 + 3-Oxohexanoyl-[acyl-carrier protein] + acyl carrier protein | cytosol | 2.3.1.86 | - | -
3-oxoacyl-[acyl-carrier-protein] reductase (n-C6_0) | H+ + Nicotinamide adenine dinucleotide phosphate - reduced + 3-Oxohexanoyl-[acyl-carrier protein] <=> (R)-3-Hydroxyhexanoyl-[acyl-carrier protein] + Nicotinamide adenine dinucleotide phosphate | cytosol | 1.1.1.100, 2.3.1.-, 2.3.1.85 | - | -
3-hydroxyacyl-[acyl-carrier-protein] dehydratase (n-C6_0) | (R)-3-Hydroxyhexanoyl-[acyl-carrier protein] => H2O + trans-Hex-2-enoyl-[acyl-carrier protein] | cytosol | 2.3.1.-, 2.3.1.85, 2.3.1.86 | - | -
enoyl-[acyl-carrier-protein] reductase (NADPH) (n-C6_0) | H+ + trans-Hex-2-enoyl-[acyl-carrier protein] + Nicotinamide adenine dinucleotide phosphate - reduced => Nicotinamide adenine dinucleotide phosphate + Hexanoyl-ACP (n-C6_0ACP) | cytosol | 2.3.1.86 | - | -
3-oxoacyl-[acyl-carrier-protein] synthase (n-C8_0) | H+ + Malonyl-[acyl-carrier protein] + Hexanoyl-ACP (n-C6_0ACP) => CO2 + 3-Oxooctanoyl-[acyl-carrier protein] + acyl carrier protein | cytosol | 2.3.1.86 | - | -
3-oxoacyl-[acyl-carrier-protein] reductase (n-C8_0) | H+ + Nicotinamide adenine dinucleotide phosphate - reduced + 3-Oxooctanoyl-[acyl-carrier protein] <=> (R)-3-Hydroxyoctanoyl-[acyl-carrier protein] + Nicotinamide adenine dinucleotide phosphate | cytosol | 1.1.1.100, 2.3.1.-, 2.3.1.85 | - | -
3-hydroxyacyl-[acyl-carrier-protein] dehydratase (n-C8_0) | (R)-3-Hydroxyoctanoyl-[acyl-carrier protein] => H2O + trans-Oct-2-enoyl-[acyl-carrier protein] | cytosol | 2.3.1.-, 2.3.1.85, 2.3.1.86 | - | -
enoyl-[acyl-carrier-protein] reductase (NADPH) (n-C8_0) | H+ + trans-Oct-2-enoyl-[acyl-carrier protein] + Nicotinamide adenine dinucleotide phosphate - reduced => Nicotinamide adenine dinucleotide phosphate + Octanoyl-ACP (n-C8_0ACP) | cytosol | 2.3.1.86 | - | -
3-oxoacyl-[acyl-carrier-protein] synthase (n-C10_0) | H+ + Malonyl-[acyl-carrier protein] + Octanoyl-ACP (n-C8_0ACP) => CO2 + 3-Oxodecanoyl-[acyl-carrier protein] + acyl carrier protein | cytosol | 2.3.1.86 | - | -
3-oxoacyl-[acyl-carrier-protein] reductase (n-C10_0) | H+ + 3-Oxodecanoyl-[acyl-carrier protein] + Nicotinamide adenine dinucleotide phosphate - reduced <=> (R)-3-Hydroxydecanoyl-[acyl-carrier protein] + Nicotinamide adenine dinucleotide phosphate | cytosol | 1.1.1.100, 2.3.1.-, 2.3.1.85 | - | -
3-hydroxyacyl-[acyl-carrier-protein] dehydratase (n-C10_0) | (R)-3-Hydroxydecanoyl-[acyl-carrier protein] => H2O + trans-Dec-2-enoyl-[acyl-carrier protein] | cytosol | 2.3.1.-, 2.3.1.85, 2.3.1.86 | - | -
enoyl-[acyl-carrier-protein] reductase (NADPH) (n-C10_0) | H+ + trans-Dec-2-enoyl-[acyl-carrier protein] + Nicotinamide adenine dinucleotide phosphate - reduced => Nicotinamide adenine dinucleotide phosphate + Decanoyl-ACP (n-C10_0ACP) | cytosol | 2.3.1.86 | - | -
3-oxoacyl-[acyl-carrier-protein] synthase (n-C12_0) | H+ + Malonyl-[acyl-carrier protein] + Decanoyl-ACP (n-C10_0ACP) => CO2 + 3-Oxododecanoyl-[acyl-carrier protein] + acyl carrier protein | cytosol | 2.3.1.86 | - | -
3-oxoacyl-[acyl-carrier-protein] reductase (n-C12_0) | H+ + Nicotinamide adenine dinucleotide phosphate - reduced + 3-Oxododecanoyl-[acyl-carrier protein] <=> (R)-3-Hydroxydodecanoyl-[acyl-carrier protein] + Nicotinamide adenine dinucleotide phosphate | cytosol | 1.1.1.100, 2.3.1.-, 2.3.1.85 | - | -
3-hydroxyacyl-[acyl-carrier-protein] dehydratase (n-C12_0) | (R)-3-Hydroxydodecanoyl-[acyl-carrier protein] => H2O + trans-Dodec-2-enoyl-[acyl-carrier protein] | cytosol | 2.3.1.-, 2.3.1.85, 2.3.1.86 | - | -
enoyl-[acyl-carrier-protein] reductase (NADPH) (n-C12_0) | H+ + trans-Dodec-2-enoyl-[acyl-carrier protein] + Nicotinamide adenine dinucleotide phosphate - reduced => Nicotinamide adenine dinucleotide phosphate + Dodecanoyl-ACP (n-C12_0ACP) | cytosol | 2.3.1.86 | - | -
3-oxoacyl-[acyl-carrier-protein] synthase (n-C14_0) | H+ + Malonyl-[acyl-carrier protein] + Dodecanoyl-ACP (n-C12_0ACP) => CO2 + 3-Oxotetradecanoyl-[acyl-carrier protein] + acyl carrier protein | cytosol | 2.3.1.86 | - | -
3-oxoacyl-[acyl-carrier-protein] reductase (n-C14_0) | H+ + Nicotinamide adenine dinucleotide phosphate - reduced + 3-Oxotetradecanoyl-[acyl-carrier protein] => (R)-3-Hydroxytetradecanoyl-[acyl-carrier protein] + Nicotinamide adenine dinucleotide phosphate | cytosol | 1.1.1.100, 2.3.1.-, 2.3.1.85 | - | -
3-hydroxyacyl-[acyl-carrier-protein] dehydratase (n-C14_0) | (R)-3-Hydroxytetradecanoyl-[acyl-carrier protein] => H2O + trans-Tetradec-2-enoyl-[acyl-carrier protein] | cytosol | 2.3.1.-, 2.3.1.85, 2.3.1.86 | - | -
enoyl-[acyl-carrier-protein] reductase (NADPH) (n-C14_0) | H+ + trans-Tetradec-2-enoyl-[acyl-carrier protein] + Nicotinamide adenine dinucleotide phosphate - reduced => Nicotinamide adenine dinucleotide phosphate + Myristoyl-ACP (n-C14_0ACP) | cytosol | 2.3.1.86 | - | -
3-oxoacyl-[acyl-carrier-protein] synthase (n-C16_0) | H+ + Malonyl-[acyl-carrier protein] + Myristoyl-ACP (n-C14_0ACP) => CO2 + 3-Oxohexadecanoyl-[acyl-carrier protein] + acyl carrier protein | cytosol | 2.3.1.86 | - | -
3-oxoacyl-[acyl-carrier-protein] reductase (n-C16_0) | H+ + Nicotinamide adenine dinucleotide phosphate - reduced + 3-Oxohexadecanoyl-[acyl-carrier protein] <=> R-3-hydroxypalmitoyl-[acyl-carrier protein] + Nicotinamide adenine dinucleotide phosphate | cytosol | 1.1.1.100, 2.3.1.-, 2.3.1.85 | - | -
3-hydroxyacyl-[acyl-carrier-protein] dehydratase (n-C16_0) | R-3-hydroxypalmitoyl-[acyl-carrier protein] => H2O + trans-Hexadec-2-enoyl-[acyl-carrier protein] | cytosol | 2.3.1.-, 2.3.1.85, 2.3.1.86 | - | -
enoyl-[acyl-carrier-protein] reductase (NADPH) (n-C16_0) | H+ + trans-Hexadec-2-enoyl-[acyl-carrier protein] + Nicotinamide adenine dinucleotide phosphate - reduced => Nicotinamide adenine dinucleotide phosphate + Palmitoyl-ACP (n-C16_0ACP) | cytosol | 1.3.1.10 | - | -
3-oxoacyl-[acyl-carrier-protein] synthase (n-C18_0) | H+ + Malonyl-[acyl-carrier protein] + Palmitoyl-ACP (n-C16_0ACP) => CO2 + 3-Oxooctadecanoyl-[acyl-carrier protein] + acyl carrier protein | cytosol | 2.3.1.41 | - | -
3-oxoacyl-[acyl-carrier-protein] reductase (n-C18_0) | H+ + Nicotinamide adenine dinucleotide phosphate - reduced + 3-Oxooctadecanoyl-[acyl-carrier protein] => (R)-3-Hydroxyoctadecanoyl-[acyl-carrier protein] + Nicotinamide adenine dinucleotide phosphate | cytosol | 1.1.1.100 | - | -
3-hydroxyacyl-[acyl-carrier-protein] dehydratase (n-C18_0) | (R)-3-Hydroxyoctadecanoyl-[acyl-carrier protein] => H2O + trans-octadec-2-enoyl-[acyl-carrier protein] | cytosol | 2.3.1.-, 4.2.1.-, 4.2.1.61 | - | -
enoyl-[acyl-carrier-protein] reductase (NADPH) (n-C18_0) | H+ + trans-octadec-2-enoyl-[acyl-carrier protein] + Nicotinamide adenine dinucleotide phosphate - reduced => Nicotinamide adenine dinucleotide phosphate + Octadecanoyl-ACP (n-C18_0ACP) | cytosol | 1.3.1.10 | - | -
trans-2-decenoyl-ACP isomerase | trans-Dec-2-enoyl-[acyl-carrier protein] <=> cis-dec-3-enoyl-[acyl-carrier protein] (n-C10_1) | cytosol | - | - | -
3-oxoacyl-[acyl-carrier-protein] synthase (n-C12_1) | H+ + Malonyl-[acyl-carrier protein] + cis-dec-3-enoyl-[acyl-carrier protein] (n-C10_1) => CO2 + 3-oxo-cis-dodec-5-enoyl-[acyl-carrier protein] + acyl carrier protein | cytosol | 2.3.1.41 | - | -
3-oxoacyl-[acyl-carrier-protein] reductase (n-C12_1) | H+ + Nicotinamide adenine dinucleotide phosphate - reduced + 3-oxo-cis-dodec-5-enoyl-[acyl-carrier protein] => (R)-3-hydroxy-cis-dodec-5-enoyl-[acyl-carrier protein] + Nicotinamide adenine dinucleotide phosphate | cytosol | 1.1.1.100 | - | -
3-hydroxyacyl-[acyl-carrier-protein] dehydratase (n-C12_1) | (R)-3-hydroxy-cis-dodec-5-enoyl-[acyl-carrier protein] => H2O + trans-3-cis-5-dodecenoyl-[acyl-carrier protein] | cytosol | 4.2.1.61 | - | -
enoyl-[acyl-carrier-protein] reductase (NADPH) (n-C12_1) | H+ + trans-3-cis-5-dodecenoyl-[acyl-carrier protein] + Nicotinamide adenine dinucleotide phosphate - reduced => Nicotinamide adenine dinucleotide phosphate + cis-dodec-5-enoyl-[acyl-carrier protein] (n-C12_1) | cytosol | 1.3.1.10 | - | -
3-oxoacyl-[acyl-carrier-protein] synthase (n-C14_1) | H+ + Malonyl-[acyl-carrier protein] + cis-dodec-5-enoyl-[acyl-carrier protein] (n-C12_1) => CO2 + 3-oxo-cis-myristol-7-eoyl-[acyl-carrier protein] + acyl carrier protein | cytosol | 2.3.1.41 | - | -
3-oxoacyl-[acyl-carrier-protein] reductase (n-C14_1) | H+ + Nicotinamide adenine dinucleotide phosphate - reduced + 3-oxo-cis-myristol-7-eoyl-[acyl-carrier protein] => (R)-3-hydroxy-cis-myristol-7-eoyl-[acyl-carrier protein] + Nicotinamide adenine dinucleotide phosphate | cytosol | 1.1.1.100 | - | -
3-hydroxyacyl-[acyl-carrier-protein] dehydratase (n-C14_1) | (R)-3-hydroxy-cis-myristol-7-eoyl-[acyl-carrier protein] => H2O + trans-3-cis-7-myristoleoyl-[acyl-carrier protein] | cytosol | 4.2.1.61 | - | -
enoyl-[acyl-carrier-protein] reductase (NADPH) (n-C14_1) | H+ + trans-3-cis-7-myristoleoyl-[acyl-carrier protein] + Nicotinamide adenine dinucleotide phosphate - reduced => Nicotinamide adenine dinucleotide phosphate + cis-tetradec-7-enoyl-[acyl-carrier protein] (n-C14_1) | cytosol | 1.3.1.10 | - | -
3-oxoacyl-[acyl-carrier-protein] synthase (n-C16_1) | H+ + Malonyl-[acyl-carrier protein] + cis-tetradec-7-enoyl-[acyl-carrier protein] (n-C14_1) => CO2 + 3-oxo-cis-palm-9-eoyl-[acyl-carrier protein] + acyl carrier protein | cytosol | 2.3.1.41 | - | -
3-oxoacyl-[acyl-carrier-protein] reductase (n-C16_1) | H+ + Nicotinamide adenine dinucleotide phosphate - reduced + 3-oxo-cis-palm-9-eoyl-[acyl-carrier protein] => (R)-3-hydroxy-cis-palm-9-eoyl-[acyl-carrier protein] + Nicotinamide adenine dinucleotide phosphate | cytosol | 1.1.1.100 | - | -
3-hydroxyacyl-[acyl-carrier-protein] dehydratase (n-C16_1) | (R)-3-hydroxy-cis-palm-9-eoyl-[acyl-carrier protein] => H2O + trans-3-cis-9-palmitoleoyl-[acyl-carrier protein] | cytosol | 4.2.1.61 | - | -
enoyl-[acyl-carrier-protein] reductase (NADPH) (n-C16_1) | H+ + trans-3-cis-9-palmitoleoyl-[acyl-carrier protein] + Nicotinamide adenine dinucleotide phosphate - reduced => Nicotinamide adenine dinucleotide phosphate + cis-hexadec-9-enoyl-[acyl-carrier protein] (n-C16_1) | cytosol | 1.3.1.10 | - | -
3-oxoacyl-[acyl-carrier-protein] synthase (n-C18_1) | H+ + Malonyl-[acyl-carrier protein] + cis-hexadec-9-enoyl-[acyl-carrier protein] (n-C16_1) => CO2 + 3-oxo-cis-vacc-11-enoyl-[acyl-carrier protein] + acyl carrier protein | cytosol | 2.3.1.179 | - | -
3-oxoacyl-[acyl-carrier-protein] reductase (n-C18_1) | H+ + Nicotinamide adenine dinucleotide phosphate - reduced + 3-oxo-cis-vacc-11-enoyl-[acyl-carrier protein] => (R)-3-hydroxy-cis-vacc-11-enoyl-[acyl-carrier protein] + Nicotinamide adenine dinucleotide phosphate | cytosol | 1.1.1.100 | - | -
3-hydroxyacyl-[acyl-carrier-protein] dehydratase (n-C18_1) | (R)-3-hydroxy-cis-vacc-11-enoyl-[acyl-carrier protein] => H2O + trans-3-cis-11-vacceoyl-[acyl-carrier protein] | cytosol | 4.2.1.61 | - | -
enoyl-[acyl-carrier-protein] reductase (NADPH) (n-C18_1) | H+ + trans-3-cis-11-vacceoyl-[acyl-carrier protein] + Nicotinamide adenine dinucleotide phosphate - reduced => Nicotinamide adenine dinucleotide phosphate + cis-octadec-11-enoyl-[acyl-carrier protein] (n-C18_1) | cytosol | 1.3.1.10 | - | -
D-alanine-D-alanine ligase (reversible) | ATP + 2 D-Alanine <=> ADP + H+ + Phosphate + D-Alanyl-D-alanine | cytosol | 6.3.2.4 | - | -
UDP-N-acetylmuramoyl-L-alanyl-D-glutamyl-meso-2,6-diaminopimeloyl-D-alanyl-D-alanine synthetase | ATP + D-Alanyl-D-alanine + UDP-N-acetylmuramoyl-L-alanyl-D-gamma-glutamyl-meso-2,6-diaminopimelate => ADP + H+ + Phosphate + UDP-N-acetylmuramoyl-L-alanyl-D-glutamyl-meso-2,6-diaminopimeloyl-D-alanyl-D-alanine | cytosol | 6.3.2.10 | - | -
phospho-N-acetylmuramoyl-pentapeptide-transferase (meso-2,6-diaminopimelate) | Undecaprenyl phosphate + UDP-N-acetylmuramoyl-L-alanyl-D-glutamyl-meso-2,6-diaminopimeloyl-D-alanyl-D-alanine => UMP + Undecaprenyl-diphospho-N-acetylmuramoyl-L-alanyl-D-glutamyl-meso-2,6-diaminopimeloyl-D-alanyl-D-alanine | cytosol | 2.7.8.13 | - | -
UDP-N-acetylglucosamine-N-acetylmuramyl-(pentapeptide)pyrophosphoryl-undecaprenol N-acetylglucosamine transferase | Undecaprenyl-diphospho-N-acetylmuramoyl-L-alanyl-D-glutamyl-meso-2,6-diaminopimeloyl-D-alanyl-D-alanine + UDP-N-acetyl-D-glucosamine => H+ + UDP + Undecaprenyl-diphospho-N-acetylmuramoyl-(N-acetylglucosamine)-L-ala-D-glu-meso-2,6-diaminopimeloyl-D-ala-D-ala | cytosol | 2.4.1.227 | - | -
mannose-1-phosphate guanylyltransferase(GDP) | H+ + GDP + D-Mannose 1-phosphate => Phosphate + GDP-D-mannose | cytosol | 2.7.7.22 | - | -
GDP-D-mannose dehydratase | GDP-D-mannose => H2O + GDP-4-dehydro-6-deoxy-D-mannose | cytosol | 4.2.1.47 | - | -
undecaprenyl-diphosphatase | H2O + Undecaprenyl diphosphate => H+ + Phosphate + Undecaprenyl phosphate | cytosol | - | - | -
glucose-1-phosphate thymidylyltransferase | H+ + dTTP + D-Glucose 1-phosphate => Diphosphate + dTDPglucose | cytosol | 2.7.7.24 | - | -
dTDPglucose 4,6-dehydratase | dTDPglucose => H2O + dTDP-4-dehydro-6-deoxy-D-glucose | cytosol | 4.2.1.46 | - | -
dTDP-4-dehydrorhamnose 3,5-epimerase | dTDP-4-dehydro-6-deoxy-D-glucose => dTDP-4-dehydro-6-deoxy-L-mannose | cytosol | 5.1.3.13 | - | -
dTDP-4-dehydrorhamnose reductase | H+ + Nicotinamide adenine dinucleotide phosphate - reduced + dTDP-4-dehydro-6-deoxy-L-mannose => Nicotinamide adenine dinucleotide phosphate + dTDP-L-rhamnose | cytosol | 1.1.1.133 | - | -
myo-inositol 1-phosphatase | H2O + 1D-myo-Inositol 1-phosphate => Phosphate + myo-Inositol | cytosol | 3.1.3.25 | - | -
glucosamine-1-phosphate N-acetyltransferase | Acetyl-CoA + D-Glucosamine 1-phosphate => H+ + Coenzyme A + N-Acetyl-D-glucosamine 1-phosphate | cytosol | 2.3.1.157, 2.3.1.4 | - | -
UDP-N-acetylglucosamine diphosphorylase | H+ + UTP + N-Acetyl-D-glucosamine 1-phosphate => Diphosphate + UDP-N-acetyl-D-glucosamine | cytosol | 2.7.7.23 | - | -
UDP-N-acetylglucosamine 1-carboxyvinyltransferase | Phosphoenolpyruvate + UDP-N-acetyl-D-glucosamine => Phosphate + UDP-N-acetyl-3-O-(1-carboxyvinyl)-D-glucosamine | cytosol | 2.5.1.7 | - | -
UDP-N-acetylenolpyruvoylglucosamine reductase | H+ + Nicotinamide adenine dinucleotide phosphate - reduced + UDP-N-acetyl-3-O-(1-carboxyvinyl)-D-glucosamine => Nicotinamide adenine dinucleotide phosphate + UDP-N-acetylmuramate | cytosol | 1.3.1.98 | - | -
UDP-N-acetylmuramoyl-L-alanine synthetase | ATP + L-Alanine + UDP-N-acetylmuramate => ADP + H+ + Phosphate + UDP-N-acetylmuramoyl-L-alanine | cytosol | 6.3.2.8 | - | -
UDP-N-acetylmuramoyl-L-alanyl-D-glutamate synthetase | ATP + D-Glutamate + UDP-N-acetylmuramoyl-L-alanine => ADP + H+ + Phosphate + UDP-N-acetylmuramoyl-L-alanyl-D-glutamate | cytosol | 6.3.2.9 | - | -
UDP-N-acetylmuramoyl-L-alanyl-D-glutamyl-meso-2,6-diaminopimelate synthetase | ATP + meso-2,6-Diaminoheptanedioate + UDP-N-acetylmuramoyl-L-alanyl-D-glutamate => ADP + H+ + Phosphate + UDP-N-acetylmuramoyl-L-alanyl-D-gamma-glutamyl-meso-2,6-diaminopimelate | cytosol | 6.3.2.13 | - | -

Subsystem: Cell Envelope Biosynthesis